One subsystem of Lactobacillus plantarum strain PC520 (Tjmoutinho/Lactobacillus), a genome-scale metabolic model of Lactiplantibacillus plantarum: 7 reactions and 7 genes.
The model file names no subsystems; reactions are grouped by the subsystem or pathway that their identifiers have in BiGG, VMH, KEGG or MetaCyc, so a group may be only a fragment of its pathway.

- NAD + Glycerate <-> NADH + H+ + Tartronate semialdehyde in the cytosol. (R)-Glycerate:NAD+ oxidoreductase (EC 1.1.1.60), encoded by 1590_._601_._peg_._2717 or 1590_._601_._peg_._2717.
- NADP + Glycerate <-> NADPH + H+ + Tartronate semialdehyde in the cytosol. (R)-Glycerate:NADP+ oxidoreductase (EC 1.1.1.60), encoded by 1590_._601_._peg_._2717 or 1590_._601_._peg_._2717.
- Tartrate -> H2O + Oxaloacetate in the cytosol. (R,R)-tartrate hydro-lyase (oxaloacetate-forming) (EC 4.2.1.32), encoded by 1590_._601_._peg_._1344 or 1590_._601_._peg_._1345.
- NADP + Glycolate <-> NADPH + Glyoxalate + H+ in the cytosol. Glycolate:NADP+ oxidoreductase (EC 1.1.1.26, 1.1.1.79), encoded by 1590_._601_._peg_._1054 and 1590_._601_._peg_._1054.
- NAD + Glycolate <-> NADH + Glyoxalate + H+ in the cytosol. Glycolate:NAD+ oxidoreductase (EC 1.1.1.26, 1.1.1.29, 1.1.99.14), encoded by (1590_._601_._peg_._1054 and 1590_._601_._peg_._1054) or 1590_._601_._peg_._1054.
- NAD + Glycine + Tetrahydrofolate <-> NADH + CO2 + NH3 + 5-10-Methylenetetrahydrofolate in the cytosol. glycine synthase (EC 1.4.4.2, 1.8.1.4, 2.1.2.10), encoded by 1590_._601_._peg_._2859.
- H+ + Hydroxypyruvate <-> CO2 + Glycolaldehyde in the cytosol. hydroxypyruvate carboxy-lyase (glycolaldehyde-forming) (EC 4.1.1.40), encoded by 1590_._601_._peg_._2978 or 1590_._601_._peg_._3236.

Genes: 1590_._601_._peg_._2717, 1590_._601_._peg_._1344, 1590_._601_._peg_._1345, 1590_._601_._peg_._1054, 1590_._601_._peg_._2859, 1590_._601_._peg_._2978, 1590_._601_._peg_._3236

Subsystem: Glyoxylate and dicarboxylate metabolism